Cardiolipin Biosynthesis CL(18:1(9Z)/16:0/22:5(7Z,10Z,13Z,16Z,19Z)/18:1(11Z)) (SMP0079113, PW080129)

Organism: Bos taurus
Category: Metabolic

Steps
1. NADH + Dihydroxyacetone phosphate + Hydrogen Ion => NAD + Glycerol 3-phosphate; catalyst: Glycerol-3-phosphate dehydrogenase [NAD(+)], cytoplasmic (GPD1)
2. Oleoyl-CoA + Glycerol 3-phosphate => Coenzyme A + LPA(18:1(9Z)/0:0); catalyst: Dihydroxyacetone phosphate acyltransferase (GNPAT)
3. LPA(18:1(9Z)/0:0) + Palmityl-CoA => Coenzyme A + PA(18:1(9Z)/16:0); catalyst: 1-acyl-sn-glycerol-3-phosphate acyltransferase delta (AGPAT4)
4. Transport: PA(18:1(9Z)/16:0) [Mitochondrial Outer Membrane] => PA(18:1(9Z)/16:0) [Mitochondrial Inner Membrane]
5. PA(18:1(9Z)/16:0) + Cytidine triphosphate => CDP-DG(18:1(9Z)/16:0) + Pyrophosphate; catalyst: Phosphatidate cytidylyltransferase 2 (CDS2); EC 2.7.7.41
6. CDP-DG(18:1(9Z)/16:0) + Glycerol 3-phosphate => Cytidine monophosphate + PGP(18:1(9Z)/16:0); catalyst: CDP-diacylglycerol--glycerol-3-phosphate 3-phosphatidyltransferase, mitochondrial (PGS1); EC 2.7.8.5
7. PGP(18:1(9Z)/16:0) + Water => PG(18:1(9Z)/16:0) + Phosphate; catalyst: Protein tyrosine phosphatase, mitochondrial 1 (PTPMT1)
8. CDP-DG(22:5(7Z,10Z,13Z,16Z,19Z)/18:1(11Z)) + PG(18:1(9Z)/16:0) => Cytidine monophosphate + CL(18:1(9Z)/16:0/22:5(7Z,10Z,13Z,16Z,19Z)/18:1(11Z)); catalyst: CRLS1 protein (CRLS1)

Linked pathways
Glycolysis via Dihydroxyacetone phosphate

Proteins
Glycerol-3-phosphate dehydrogenase [NAD(+)], cytoplasmic (GPD1, Q5EA88); Phosphatidate cytidylyltransferase 2 (CDS2, A0JNC1); Dihydroxyacetone phosphate acyltransferase (GNPAT, A4IF87); CDP-diacylglycerol--glycerol-3-phosphate 3-phosphatidyltransferase, mitochondrial (PGS1, Q2KJ28); CRLS1 protein (CRLS1, A5PJS7); Protein tyrosine phosphatase, mitochondrial 1 (PTPMT1, Q2NKZ7); 1-acyl-sn-glycerol-3-phosphate acyltransferase delta (AGPAT4, Q5E9R2)

Metabolites
CDP-DG(18:1(9Z)/16:0); CDP-DG(22:5(7Z,10Z,13Z,16Z,19Z)/18:1(11Z)); CL(18:1(9Z)/16:0/22:5(7Z,10Z,13Z,16Z,19Z)/18:1(11Z)); Coenzyme A; Cytidine monophosphate; Cytidine triphosphate; Dihydroxyacetone phosphate; Glycerol 3-phosphate; Hydrogen Ion; LPA(18:1(9Z)/0:0); NAD; NADH; Oleoyl-CoA; PA(18:1(9Z)/16:0); PG(18:1(9Z)/16:0); PGP(18:1(9Z)/16:0); Palmityl-CoA; Phosphate; Pyrophosphate; Water

Summary
Cardiolipin (CL) is an important component of the inner mitochondrial membrane where it constitutes about 20% of the total lipid composition. It is essential for the optimal function of numerous enzymes that are involved in mitochondrial energy metabolism. (Wikipedia) Cardiolipin biosynthesis occurs mainly in the mitochondria, but there also exists an alternative synthesis route for CDP-diacylglycerol that takes place in the endoplasmic reticulum. This second route may supplement this pathway. All membrane-localized enzymes are coloured dark green in the image. First, dihydroxyacetone phosphate (or glycerone phosphate) from glycolysis is used by the cytosolic enzyme glycerol-3-phosphate dehydrogenase [NAD(+)] to synthesize sn-glycerol 3-phosphate. Second, the mitochondrial outer membrane enzyme glycerol-3-phosphate acyltransferase esterifies an acyl-group to the sn-1 position of sn-glycerol 3-phosphate to form 1-acyl-sn-glycerol 3-phosphate (lysophosphatidic acid or LPA). Third, the enzyme 1-acyl-sn-glycerol-3-phosphate acyltransferase converts LPA into phosphatidic acid (PA or 1,2-diacyl-sn-glycerol 3-phosphate) by esterifying an acyl-group to the sn-2 position of the glycerol backbone. PA is then transferred to the inner mitochondrial membrane to continue cardiolipin synthesis. Fourth, magnesium-dependent phosphatidate cytidylyltransferase catalyzes the conversion of PA into CDP-diacylglycerol. Fifth, CDP-diacylglycerol--glycerol-3-phosphate 3-phosphatidyltransferase synthesizes phosphatidylglycerophosphate (PGP). Sixth, phosphatidylglycerophosphatase and protein-tyrosine phosphatase dephosphorylates PGP to form phosphatidylglycerol (PG). Last, cardiolipin synthase catalyzes the synthesis of cardiolipin by transferring a phosphatidyl group from a second CDP-diacylglycerol to PG. It requires a divalent metal cation cofactor.